Transport, extracellular in an organism or community that the file does not name
Subsystem of 1432_or_mb1_mdr_rdr_dp_mb2_lib_bz_fix (JorgeAEP/JorgeEspejel_MasterThesis), a genome-scale metabolic model of an organism or community that the file does not name. It holds 34 reactions and 28 genes.
The model file names no subsystems; reactions are grouped by the subsystem or pathway that their identifiers have in BiGG, VMH, KEGG or MetaCyc, so a group may be only a fragment of its pathway.

1. 4 aminobutyrate reversible transport in via proton symport
   4-Aminobutanoate [extracellular space] + H+ [extracellular space] -> 4-Aminobutanoate [cytosol] + H+ [cytosol]
   Genes: KOCFGI_04655

2. Acetoacetate transport via proton symport
   Acetoacetate [extracellular space] + H+ [extracellular space] -> Acetoacetate [cytosol] + H+ [cytosol]
   Genes: KOCFGI_05201

3. Acetaldehyde reversible transport
   Acetaldehyde [extracellular space] <-> Acetaldehyde [cytosol]
   Genes: none (spontaneous)

4. Transport of N-Acetyl-L-Glutamate, Diffusion
   N-Acetyl-L-glutamate [cytosol] <-> N-Acetyl-L-glutamate [extracellular space]

5. N-acetyl-D-mannosamine transport via PTS
   N-Acetyl-D-mannosamine [extracellular space] + Phosphoenolpyruvate [cytosol] -> N-Acetyl-D-mannosamine 6-phosphate [cytosol] + Pyruvate [cytosol]
   Genes: KOCFGI_02813

6. N-acetylneuraminate proton symport
   N-Acetylneuraminate [extracellular space] + H+ [extracellular space] -> N-Acetylneuraminate [cytosol] + H+ [cytosol]
   Genes: KOCFGI_05194

7. D arabinose reversible transport
   D Arabinose [extracellular space] <-> D Arabinose [cytosol]

8. L arabinoase extracellular transport
   L-Arabinose [extracellular space] <-> L-Arabinose [cytosol]

9. Benzoate transport (diffusion)
   Benzoate [extracellular space] <-> Benzoate [cytosol]
   Genes: none (spontaneous)

10. Deoxyribose transport via ABC system
   ATP [cytosol] + Deoxyribose [extracellular space] + H2O [cytosol] -> ADP [cytosol] + Deoxyribose [cytosol] + H+ [cytosol] + Phosphate [cytosol]
   Genes: KOCFGI_03215 and KOCFGI_05742 and KOCFGI_05816 and KOCFGI_05843

11. D lactate transport via proton symport
   H+ [extracellular space] + D-Lactate [extracellular space] -> H+ [cytosol] + D-Lactate [cytosol]
   Genes: KOCFGI_01920 or KOCFGI_05201

12. Ethanolamine transport via diffusion  extracellular
   Ethanolamine [extracellular space] <-> Ethanolamine [cytosol]

13. Iron  II  transport
   Fe2+ [extracellular space] -> Fe2+ [cytosol]
   Genes: KOCFGI_00325

14. Fructose transport via PEP:Pyr PTS (f6p generating)
   D-Fructose [extracellular space] + Phosphoenolpyruvate [cytosol] -> D-Fructose 6-phosphate [cytosol] + Pyruvate [cytosol]
   Genes: KOCFGI_03238

15. Fumarate transport via proton symport (2 H)
   Fumarate [extracellular space] + 2 H+ [extracellular space] -> Fumarate [cytosol] + 2 H+ [cytosol]
   Genes: KOCFGI_04967

16. Guanine transport
   Guanine [extracellular space] <-> Guanine [cytosol]
   Genes: KOCFGI_06285

17. H2O transport via diffusion
   H2O [extracellular space] <-> H2O [cytosol]
   Genes: none (spontaneous)

18. Potassium reversible transport  via proton symport
   H+ [extracellular space] + Potassium [extracellular space] -> H+ [cytosol] + Potassium [cytosol]
   Genes: KOCFGI_05018

19. L lactate reversible transport via proton symport
   H+ [extracellular space] + L-Lactate [extracellular space] -> H+ [cytosol] + L-Lactate [cytosol]
   Genes: KOCFGI_01920 or KOCFGI_05201

20. Maltotetraose transport via ABC system, EC 3.6.3
   ATP [cytosol] + H2O [cytosol] + Maltotetraose [extracellular space] -> ADP [cytosol] + H+ [cytosol] + Maltotetraose [cytosol] + Phosphate [cytosol]
   Genes: KOCFGI_05871

21. Maltose transport in via proton symport
   H+ [extracellular space] + Maltose [extracellular space] -> H+ [cytosol] + Maltose [cytosol]
   Genes: KOCFGI_05194

22. Malate transport via proton symport (2 H)
   2 H+ [extracellular space] + L-Malate [extracellular space] -> 2 H+ [cytosol] + L-Malate [cytosol]
   Genes: KOCFGI_04967

23. D mannose transport in via proton symport
   H+ [extracellular space] + D-Mannose [extracellular space] -> H+ [cytosol] + D-Mannose [cytosol]
   Genes: KOCFGI_05194

24. Sodium transport (uniport)
   Sodium [extracellular space] -> Sodium [cytosol]
   Genes: KOCFGI_05774

25. Sodium proton antiporter  HNA is 11
   H+ [extracellular space] + Sodium [cytosol] -> H+ [cytosol] + Sodium [extracellular space]
   Genes: KOCFGI_00441 or KOCFGI_00442 or KOCFGI_00443 or KOCFGI_00444 or KOCFGI_00445 or KOCFGI_00446 or KOCFGI_00447

26. NO transport (diffusion)
   Nitric oxide [extracellular space] <-> Nitric oxide [cytosol]

27. Phosphate reversible transport via symport
   H+ [extracellular space] + Phosphate [extracellular space] -> H+ [cytosol] + Phosphate [cytosol]
   Genes: KOCFGI_00110 or KOCFGI_00971

28. L proline reversible transport via proton symport
   H+ [extracellular space] + L-Proline [extracellular space] -> H+ [cytosol] + L-Proline [cytosol]
   Genes: KOCFGI_03168 or KOCFGI_03731

29. Pyridoxine transport via diffusion
   Pyridoxine [extracellular space] <-> Pyridoxine [cytosol]

30. Pyruvate transport in via proton symport
   H+ [extracellular space] + Pyruvate [extracellular space] -> H+ [cytosol] + Pyruvate [cytosol]
   Genes: KOCFGI_01920 or KOCFGI_05201

31. Spermidine transport in via proton antiport
   H+ [extracellular space] + Spermidine [cytosol] -> H+ [cytosol] + Spermidine [extracellular space]
   Genes: KOCFGI_01979

32. Sucrose transport in via proton symport
   H+ [extracellular space] + Sucrose [extracellular space] -> H+ [cytosol] + Sucrose [cytosol]
   Genes: KOCFGI_05194

33. Thymine reversible transport via facilated diffusion
   Thymine [extracellular space] <-> Thymine [cytosol]
   Genes: KOCFGI_06285

34. Uracil transport via facilated diffusion
   Uracil [extracellular space] <-> Uracil [cytosol]
   Genes: KOCFGI_06285